P2_G8 (Mvgnu/glyclact): Transport, Inner Membrane (part 2 of 2)
Organism: an organism or community that the file does not name
295 reactions and 65 genes.
The model file names no subsystems; reactions are grouped by the subsystem or pathway that their identifiers have in BiGG, VMH, KEGG or MetaCyc, so a group may be only a fragment of its pathway.

157. Methanesulfonate transport via ABC system (periplasm) (MSO3abcpp)
   ATP [cytosol] + H2O [cytosol] + Methanesulfonate [periplasm] => ADP [cytosol] + H+ [cytosol] + Methanesulfonate [cytosol] + Phosphate [cytosol]

158. Passive diffusion (M_XYLtpp)
   M-Xylene [periplasm] <=> M-Xylene [cytosol]

159. Nicotinic acid uptake (periplasm) (NACtpp)
   Nicotinate [periplasm] => Nicotinate [cytosol]

160. NMN permease (periplasm) (NMNPtpp)
   NMN [periplasm] => NMN [cytosol]
   Genes: MBJDDIIC_00536 or MBJDDIIC_02257

161. Oxaloacetate transport via proton symport 2 H  periplasm (OAAt2_2pp)
   2 H+ [periplasm] + Oxaloacetate [periplasm] => 2 H+ [cytosol] + Oxaloacetate [cytosol]

162. Orotate transport via proton symport (2 H) (periplasm) (OROTt2_2pp)
   2 H+ [periplasm] + Orotate [periplasm] => 2 H+ [cytosol] + Orotate [cytosol]
   Genes: MBJDDIIC_01632

163. Phosphatidate transport via ABC system (n-C12:0, periplasm) (PA120abcpp)
   ATP [cytosol] + H2O [cytosol] + 1,2-didodecanoyl-sn-glycerol 3-phosphate [cytosol] => ADP [cytosol] + H+ [cytosol] + 1,2-didodecanoyl-sn-glycerol 3-phosphate [periplasm] + Phosphate [cytosol]
   Genes: MBJDDIIC_01938 or MBJDDIIC_02414

164. Phosphatidate transport via ABC system (n-C14:0, periplasm) (PA140abcpp)
   ATP [cytosol] + H2O [cytosol] + 1,2-ditetradecanoyl-sn-glycerol 3-phosphate [cytosol] => ADP [cytosol] + H+ [cytosol] + 1,2-ditetradecanoyl-sn-glycerol 3-phosphate [periplasm] + Phosphate [cytosol]
   Genes: MBJDDIIC_01938 or MBJDDIIC_02414

165. Phosphatidate transport via ABC system (n-C14:1, periplasm) (PA141abcpp)
   ATP [cytosol] + H2O [cytosol] + 1,2-ditetradec-7-enoyl-sn-glycerol 3-phosphate [cytosol] => ADP [cytosol] + H+ [cytosol] + 1,2-ditetradec-7-enoyl-sn-glycerol 3-phosphate [periplasm] + Phosphate [cytosol]
   Genes: MBJDDIIC_01938 or MBJDDIIC_02414

166. Phosphatidate transport via ABC system (n-C16:0, periplasm) (PA160abcpp)
   ATP [cytosol] + H2O [cytosol] + 1,2-dihexadecanoyl-sn-glycerol 3-phosphate [cytosol] => ADP [cytosol] + H+ [cytosol] + 1,2-dihexadecanoyl-sn-glycerol 3-phosphate [periplasm] + Phosphate [cytosol]
   Genes: MBJDDIIC_01938 or MBJDDIIC_02414

167. Phosphatidate transport via ABC system (n-C16:1, periplasm) (PA161abcpp)
   ATP [cytosol] + H2O [cytosol] + 1,2-dihexadec-9-enoyl-sn-glycerol 3-phosphate [cytosol] => ADP [cytosol] + H+ [cytosol] + 1,2-dihexadec-9-enoyl-sn-glycerol 3-phosphate [periplasm] + Phosphate [cytosol]
   Genes: MBJDDIIC_01938 or MBJDDIIC_02414

168. Phosphatidate transport via ABC system (n-C18:0, periplasm) (PA180abcpp)
   ATP [cytosol] + H2O [cytosol] + 1,2-dioctadecanoyl-sn-glycerol 3-phosphate [cytosol] => ADP [cytosol] + H+ [cytosol] + 1,2-dioctadecanoyl-sn-glycerol 3-phosphate [periplasm] + Phosphate [cytosol]
   Genes: MBJDDIIC_01938 or MBJDDIIC_02414

169. Phosphatidate transport via ABC system (n-C18:1, periplasm) (PA181abcpp)
   ATP [cytosol] + H2O [cytosol] + 1,2-dioctadec-11-enoyl-sn-glycerol 3-phosphate [cytosol] => ADP [cytosol] + H+ [cytosol] + 1,2-dioctadec-11-enoyl-sn-glycerol 3-phosphate [periplasm] + Phosphate [cytosol]
   Genes: MBJDDIIC_01938 or MBJDDIIC_02414

170. Phosphatidylethanolamine transport via ABC system (n-C12:0, periplasm) (PE120abcpp)
   ATP [cytosol] + H2O [cytosol] + Phosphatidylethanolamine (didodecanoyl, n-C12:0) [cytosol] => ADP [cytosol] + H+ [cytosol] + Phosphatidylethanolamine (didodecanoyl, n-C12:0) [periplasm] + Phosphate [cytosol]
   Genes: MBJDDIIC_01938 or MBJDDIIC_02414

171. Phosphatidylethanolamine transport via ABC system (n-C14:1, periplasm) (PE141abcpp)
   ATP [cytosol] + H2O [cytosol] + Phosphatidylethanolamine (ditetradec-7-enoyl, n-C14:1) [cytosol] => ADP [cytosol] + H+ [cytosol] + Phosphatidylethanolamine (ditetradec-7-enoyl, n-C14:1) [periplasm] + Phosphate [cytosol]
   Genes: MBJDDIIC_01938 or MBJDDIIC_02414

172. Phosphatidylethanolamine transport via ABC system (n-C16:0, periplasm) (PE160abcpp)
   ATP [cytosol] + H2O [cytosol] + Phosphatidylethanolamine (dihexadecanoyl, n-C16:0) [cytosol] => ADP [cytosol] + H+ [cytosol] + Phosphatidylethanolamine (dihexadecanoyl, n-C16:0) [periplasm] + Phosphate [cytosol]
   Genes: MBJDDIIC_01938 or MBJDDIIC_02414

173. Phosphatidylethanolamine transport via ABC system (n-C16:1, periplasm) (PE161abcpp)
   ATP [cytosol] + H2O [cytosol] + Phosphatidylethanolamine (dihexadec-9enoyl, n-C16:1) [cytosol] => ADP [cytosol] + H+ [cytosol] + Phosphatidylethanolamine (dihexadec-9enoyl, n-C16:1) [periplasm] + Phosphate [cytosol]
   Genes: MBJDDIIC_01938 or MBJDDIIC_02414

174. Phosphatidylethanolamine transport via ABC system (n-C18:0, periplasm) (PE180abcpp)
   ATP [cytosol] + H2O [cytosol] + Phosphatidylethanolamine (dioctadecanoyl, n-C18:0) [cytosol] => ADP [cytosol] + H+ [cytosol] + Phosphatidylethanolamine (dioctadecanoyl, n-C18:0) [periplasm] + Phosphate [cytosol]
   Genes: MBJDDIIC_01938 or MBJDDIIC_02414

175. Phosphatidylethanolamine transport via ABC system (n-C18:1, periplasm) (PE181abcpp)
   ATP [cytosol] + H2O [cytosol] + Phosphatidylethanolamine (dioctadec-11-enoyl, n-C18:1) [cytosol] => ADP [cytosol] + H+ [cytosol] + Phosphatidylethanolamine (dioctadec-11-enoyl, n-C18:1) [periplasm] + Phosphate [cytosol]
   Genes: MBJDDIIC_01938 or MBJDDIIC_02414

176. Phosphoenolpyruvate phosphate antiporter periplasm (PEPt6pp)
   Phosphoenolpyruvate [periplasm] + Phosphate [cytosol] => Phosphoenolpyruvate [cytosol] + Phosphate [periplasm]

177. N-acetyl-D-mannosamine transport via PTS  (periplasm) (ACMANAptspp)
   N-Acetyl-D-mannosamine [periplasm] + Phosphoenolpyruvate [cytosol] => N-Acetyl-D-mannosamine 6-phosphate [cytosol] + Pyruvate [cytosol]

178. L-ascorbate transport via PEP:Pyr PTS (periplasm) (ASCBptspp)
   L-Ascorbate [periplasm] + Phosphoenolpyruvate [cytosol] => L-ascorbate-6-phosphate [cytosol] + Pyruvate [cytosol]

179. Chitobiose transport via PEP:Pyr PTS (periplasm) (CHTBSptspp)
   N,N'-diacetylchitobiose [periplasm] + Phosphoenolpyruvate [cytosol] => Diacetylchitobiose-6-phosphate [cytosol] + Pyruvate [cytosol]

180. Galactitol transport via PEP:Pyr PTS (periplasm) (GALTptspp)
   Galactitol [periplasm] + Phosphoenolpyruvate [cytosol] => Galactitol 1-phosphate [cytosol] + Pyruvate [cytosol]

181. D-glucosamine transport via PEP:Pyr PTS (periplasm) (GAMptspp)
   D-Glucosamine [periplasm] + Phosphoenolpyruvate [cytosol] => D-Glucosamine 6-phosphate [cytosol] + Pyruvate [cytosol]

182. 2-O-alpha-mannosyl-D-glycerate transport via PEP:Pyr PTS (periplasm) (MANGLYCptspp)
   2(alpha-D-Mannosyl)-D-glycerate [periplasm] + Phosphoenolpyruvate [cytosol] => 2(alpha-D-Mannosyl-6-phosphate)-D-glycerate [cytosol] + Pyruvate [cytosol]

183. Mannitol transport via PEP:Pyr PTS (periplasm) (MNLptspp)
   D-Mannitol [periplasm] + Phosphoenolpyruvate [cytosol] => D-Mannitol 1-phosphate [cytosol] + Pyruvate [cytosol]

184. D-sorbitol transport via PEP:Pyr PTS (periplasm) (SBTptspp)
   Phosphoenolpyruvate [cytosol] + D-Sorbitol [periplasm] => Pyruvate [cytosol] + D-Sorbitol 6-phosphate [cytosol]

185. D Tagatose transport via PEPPyr PTS periplasm (TAGptspp)
   Phosphoenolpyruvate [cytosol] + D-Tagatose [periplasm] => Pyruvate [cytosol] + D-Tagatose-1-phosphate [cytosol]

186. Phosphatidylglycerol transport via ABC system (n-C12:0, periplasm) (PG120abcpp)
   ATP [cytosol] + H2O [cytosol] + Phosphatidylglycerol (didodecanoyl, n-C12:0) [cytosol] => ADP [cytosol] + H+ [cytosol] + Phosphatidylglycerol (didodecanoyl, n-C12:0) [periplasm] + Phosphate [cytosol]
   Genes: MBJDDIIC_01938 or MBJDDIIC_02414

187. Phosphatidylglycerol transport via ABC system (n-C14:0, periplasm) (PG140abcpp)
   ATP [cytosol] + H2O [cytosol] + Phosphatidylglycerol (ditetradecanoyl, n-C14:0) [cytosol] => ADP [cytosol] + H+ [cytosol] + Phosphatidylglycerol (ditetradecanoyl, n-C14:0) [periplasm] + Phosphate [cytosol]
   Genes: MBJDDIIC_01938 or MBJDDIIC_02414

188. Phosphatidylglycerol transport via ABC system (n-C14:1, periplasm) (PG141abcpp)
   ATP [cytosol] + H2O [cytosol] + Phosphatidylglycerol (ditetradec-7-enoyl, n-C14:1) [cytosol] => ADP [cytosol] + H+ [cytosol] + Phosphatidylglycerol (ditetradec-7-enoyl, n-C14:1) [periplasm] + Phosphate [cytosol]
   Genes: MBJDDIIC_01938 or MBJDDIIC_02414

189. Phosphatidylglycerol transport via ABC system (n-C16:0, periplasm) (PG160abcpp)
   ATP [cytosol] + H2O [cytosol] + Phosphatidylglycerol (dihexadecanoyl, n-C16:0) [cytosol] => ADP [cytosol] + H+ [cytosol] + Phosphatidylglycerol (dihexadecanoyl, n-C16:0) [periplasm] + Phosphate [cytosol]
   Genes: MBJDDIIC_01938 or MBJDDIIC_02414

190. Phosphatidylglycerol transport via ABC system (n-C16:1, periplasm) (PG161abcpp)
   ATP [cytosol] + H2O [cytosol] + Phosphatidylglycerol (dihexadec-9-enoyl, n-C16:1) [cytosol] => ADP [cytosol] + H+ [cytosol] + Phosphatidylglycerol (dihexadec-9-enoyl, n-C16:1) [periplasm] + Phosphate [cytosol]
   Genes: MBJDDIIC_01938 or MBJDDIIC_02414

191. Phosphatidylglycerol transport via ABC system (n-C18:0, periplasm) (PG180abcpp)
   ATP [cytosol] + H2O [cytosol] + Phosphatidylglycerol (dioctadecanoyl, n-C18:0) [cytosol] => ADP [cytosol] + H+ [cytosol] + Phosphatidylglycerol (dioctadecanoyl, n-C18:0) [periplasm] + Phosphate [cytosol]
   Genes: MBJDDIIC_01938 or MBJDDIIC_02414

192. Phosphatidylglycerol transport via ABC system (n-C18:1, periplasm) (PG181abcpp)
   ATP [cytosol] + H2O [cytosol] + Phosphatidylglycerol (dioctadec-11-enoyl, n-C18:1) [cytosol] => ADP [cytosol] + H+ [cytosol] + Phosphatidylglycerol (dioctadec-11-enoyl, n-C18:1) [periplasm] + Phosphate [cytosol]
   Genes: MBJDDIIC_01938 or MBJDDIIC_02414

193. Phosphatidylglycerophosphate transport via ABC system (n-C12:0, periplasm) (PGP120abcpp)
   ATP [cytosol] + H2O [cytosol] + Phosphatidylglycerophosphate (didodecanoyl, n-C12:0) [cytosol] => ADP [cytosol] + H+ [cytosol] + Phosphatidylglycerophosphate (didodecanoyl, n-C12:0) [periplasm] + Phosphate [cytosol]
   Genes: MBJDDIIC_01938 or MBJDDIIC_02414

194. Phosphatidylglycerophosphate transport via ABC system (n-C14:0, periplasm) (PGP140abcpp)
   ATP [cytosol] + H2O [cytosol] + Phosphatidylglycerophosphate (ditetradecanoyl, n-C14:0) [cytosol] => ADP [cytosol] + H+ [cytosol] + Phosphatidylglycerophosphate (ditetradecanoyl, n-C14:0) [periplasm] + Phosphate [cytosol]
   Genes: MBJDDIIC_01938 or MBJDDIIC_02414

195. Phosphatidylglycerophosphate transport via ABC system (n-C14:1, periplasm) (PGP141abcpp)
   ATP [cytosol] + H2O [cytosol] + Phosphatidylglycerophosphate (ditetradec-7-enoyl, n-C14:1) [cytosol] => ADP [cytosol] + H+ [cytosol] + Phosphatidylglycerophosphate (ditetradec-7-enoyl, n-C14:1) [periplasm] + Phosphate [cytosol]
   Genes: MBJDDIIC_01938 or MBJDDIIC_02414

196. Phosphatidylglycerophosphate transport via ABC system (n-C16:0, periplasm) (PGP160abcpp)
   ATP [cytosol] + H2O [cytosol] + Phosphatidylglycerophosphate (dihexadecanoyl, n-C16:0) [cytosol] => ADP [cytosol] + H+ [cytosol] + Phosphatidylglycerophosphate (dihexadecanoyl, n-C16:0) [periplasm] + Phosphate [cytosol]
   Genes: MBJDDIIC_01938 or MBJDDIIC_02414

197. Phosphatidylglycerophosphate transport via ABC system (n-C16:1, periplasm) (PGP161abcpp)
   ATP [cytosol] + H2O [cytosol] + Phosphatidylglycerophosphate (dihexadec-9-enoyl, n-C16:1) [cytosol] => ADP [cytosol] + H+ [cytosol] + Phosphatidylglycerophosphate (dihexadec-9-enoyl, n-C16:1) [periplasm] + Phosphate [cytosol]
   Genes: MBJDDIIC_01938 or MBJDDIIC_02414

198. Phosphatidylglycerophosphate transport via ABC system (n-C18:0, periplasm) (PGP180abcpp)
   ATP [cytosol] + H2O [cytosol] + Phosphatidylglycerophosphate (dioctadecanoyl, n-C18:0) [cytosol] => ADP [cytosol] + H+ [cytosol] + Phosphatidylglycerophosphate (dioctadecanoyl, n-C18:0) [periplasm] + Phosphate [cytosol]
   Genes: MBJDDIIC_01938 or MBJDDIIC_02414

199. Phosphatidylglycerophosphate transport via ABC system (n-C18:1, periplasm) (PGP181abcpp)
   ATP [cytosol] + H2O [cytosol] + Phosphatidylglycerophosphate (dioctadec-11-enoyl, n-C18:1) [cytosol] => ADP [cytosol] + H+ [cytosol] + Phosphatidylglycerophosphate (dioctadec-11-enoyl, n-C18:1) [periplasm] + Phosphate [cytosol]
   Genes: MBJDDIIC_01938 or MBJDDIIC_02414

200. Pantothenate sodium symporter (periplasm) (PNTOt4pp)
   Sodium [periplasm] + (R)-Pantothenate [periplasm] => Sodium [cytosol] + (R)-Pantothenate [cytosol]

201. Propanal transport via channel (periplasm) (PPALtpp)
   Propanal [cytosol] <=> Propanal [periplasm]

202. H+/Propionate symporter (periplasm) (PPAt2pp)
   H+ [periplasm] + Propionate (n-C3:0) [periplasm] => H+ [cytosol] + Propionate (n-C3:0) [cytosol]

203. 3-phenylpropionate transport via proton symport, reversible (periplasm) (PPPNt2rpp)
   H+ [periplasm] + Phenylpropanoate [periplasm] => H+ [cytosol] + Phenylpropanoate [cytosol]

204. L-Prolinylglycine (Pro-Gly) transport via ABC system (periplasm) (PROGLYabcpp)
   ATP [cytosol] + H2O [cytosol] + L-Prolinylglycine [periplasm] => ADP [cytosol] + H+ [cytosol] + Phosphate [cytosol] + L-Prolinylglycine [cytosol]
   Genes: MBJDDIIC_02029 or MBJDDIIC_02856 or (MBJDDIIC_02029 and MBJDDIIC_02856)

205. L-proline transport via ABC system (periplasm) (PROabcpp)
   ATP [cytosol] + H2O [cytosol] + L-Proline [periplasm] => ADP [cytosol] + H+ [cytosol] + Phosphate [cytosol] + L-Proline [cytosol]
   Genes: MBJDDIIC_00414 or MBJDDIIC_02469 or (MBJDDIIC_00414 and MBJDDIIC_02469) or (MBJDDIIC_00624 and MBJDDIIC_02469)

206. L-proline reversible transport via proton symport (periplasm) (PROt2rpp)
   H+ [periplasm] + L-Proline [periplasm] => H+ [cytosol] + L-Proline [cytosol]
   Genes: MBJDDIIC_00160 or MBJDDIIC_01926

207. Pseudouridine transport via permease (PSURItpp)
   Pseudouridine [periplasm] => Pseudouridine [cytosol]

208. Pyridoxamine import (PYDAMtpp)
   Pyridoxamine [periplasm] => Pyridoxamine [cytosol]

209. Pyridoxine import (PYDXNtpp)
   Pyridoxine [periplasm] => Pyridoxine [cytosol]

210. Pyridoxal import (PYDXtpp)
   Pyridoxal [periplasm] => Pyridoxal [cytosol]

211. Pyruvate reversible transport via proton symport (periplasm) (PYRt2rpp)
   H+ [periplasm] + Pyruvate [periplasm] => H+ [cytosol] + Pyruvate [cytosol]

212. P methyltoluene passive diffusion (P_XYLtpp)
   P-methyltoluene [periplasm] => P-methyltoluene [cytosol]

213. Quinate transport (periplasm) (QUIN2tpp)
   Quinate [periplasm] <=> Quinate [cytosol]

214. Quinateproton symport transport (QUINtpp)
   H+ [periplasm] + Quinate [periplasm] => H+ [cytosol] + Quinate [cytosol]
   Genes: MBJDDIIC_02222

215. R 3 Hydroxy acid transport diffusion C100   periplasm (RHA100tpp)
   3 hydroxydecanoic acid [periplasm] <=> 3 hydroxydecanoic acid [cytosol]

216. R 3 Hydroxy acid transport diffusion C120   periplasm (RHA120tpp)
   3 Hydroxydodecanoic acid [periplasm] <=> 3 Hydroxydodecanoic acid [cytosol]

217. R 3 Hydroxy acid transport diffusion C140   periplasm (RHA140tpp)
   3 Hydroxytetradecanoic acid [periplasm] <=> 3 Hydroxytetradecanoic acid [cytosol]

218. R 3 Hydroxy acid transport diffusion C141   periplasm (RHA141d5tpp)
   3 hydroxy 5Z tetradecenic acid [periplasm] <=> 3 hydroxy 5Z tetradecenic acid [cytosol]

219. R 3 Hydroxy acid transport diffusion C141   periplasm (RHA141tpp)
   3 hydroxy cis myristol 7 en [periplasm] <=> 3 hydroxy cis myristol 7 en [cytosol]

220. R 3 Hydroxy acid transport diffusion C160   periplasm (RHA160tpp)
   3 Hydroxyhexadecanoic acid [periplasm] <=> 3 Hydroxyhexadecanoic acid [cytosol]

221. R 3 Hydroxy acid transport diffusion C50   periplasm (RHA50tpp)
   3 Hydroxypentanoic acid [periplasm] <=> 3 Hydroxypentanoic acid [cytosol]

222. R 3 Hydroxy acid transport diffusion C60   periplasm (RHA60tpp)
   3 hydroxyhexanoic acid [periplasm] <=> 3 hydroxyhexanoic acid [cytosol]

223. R 3 Hydroxy acid transport diffusion C80   periplasm (RHA80tpp)
   3 hydroxyoctanoic acid [periplasm] <=> 3 hydroxyoctanoic acid [cytosol]

224. D-ribose transport via ABC system (periplasm) (RIBabcpp), EC 3.6.3.17
   ATP [cytosol] + H2O [cytosol] + D-Ribose [periplasm] => ADP [cytosol] + H+ [cytosol] + Phosphate [cytosol] + D-Ribose [cytosol]
   Genes: MBJDDIIC_02790

225. L-rhamnose transport via proton symport (periplasm) (RMNtpp)
   H+ [periplasm] + L-Rhamnose [periplasm] => H+ [cytosol] + L-Rhamnose [cytosol]

226. Salmochelin S4 transport via ABC system periplasm (SALCHS4abcpp)
   ATP [cytosol] + H2O [cytosol] + Salmochelin-S4 [cytosol] => ADP [cytosol] + H+ [cytosol] + Phosphate [cytosol] + Salmochelin-S4 [periplasm]
   Genes: MBJDDIIC_00934

227. Salmochelin SX facilitated transport periplasm (SALCHSXtpp)
   Salmochelin-SX [periplasm] <=> Salmochelin-SX [cytosol]

228. Shikimate transport in via proton symport (periplasm) (SKMt2pp)
   H+ [periplasm] + Shikimate [periplasm] => H+ [cytosol] + Shikimate [cytosol]
   Genes: MBJDDIIC_00271 or MBJDDIIC_02222 or MBJDDIIC_02285

229. Sulfite transport via ABC system (periplasm) (SO3abcpp)
   ATP [cytosol] + H2O [cytosol] + Sulfite [periplasm] => ADP [cytosol] + H+ [cytosol] + Phosphate [cytosol] + Sulfite [cytosol]
   Genes: MBJDDIIC_00624

230. Spermidine transport out via proton antiport (periplasm) (SPMDt3pp)
   H+ [periplasm] + Spermidine [cytosol] => H+ [cytosol] + Spermidine [periplasm]
   Genes: MBJDDIIC_02784

231. Sulfoacetate transport via ABC system (periplasm) (SULFACabcpp)
   ATP [cytosol] + H2O [cytosol] + Sulfoacetate [periplasm] => ADP [cytosol] + H+ [cytosol] + Phosphate [cytosol] + Sulfoacetate [cytosol]

232. Taurine transport via ABC system (periplasm) (TAURabcpp), EC 3.6.3.36
   ATP [cytosol] + H2O [cytosol] + Taurine [periplasm] => ADP [cytosol] + H+ [cytosol] + Phosphate [cytosol] + Taurine [cytosol]

233. Thiocyanate transport via diffusion  periplasm to periplasm (TCYNTtpp)
   Thiocyanate [periplasm] <=> Thiocyanate [cytosol]
   Genes: none (spontaneous)

234. Thymidine transport in via proton symport (periplasm) (THMDt2pp)
   H+ [periplasm] + Thymidine [periplasm] => H+ [cytosol] + Thymidine [cytosol]
   Genes: MBJDDIIC_01223

235. Thiamine transport via ABC system (periplasm) (THMabcpp)
   ATP [cytosol] + H2O [cytosol] + Thiamin [periplasm] => ADP [cytosol] + H+ [cytosol] + Phosphate [cytosol] + Thiamin [cytosol]

236. Thymine transport out via proton antiport (periplasm) (THYMt3pp)
   H+ [periplasm] + Thymine [cytosol] => H+ [cytosol] + Thymine [periplasm]

237. Trinitrotoluene transport via diffusion  periplasm to cytosol  irreversible (TNTtpp)
   2 4 6 Trinitrotoluene [periplasm] => 2 4 6 Trinitrotoluene [cytosol]

238. Tetracycline transport (TTRCYCt2pp)
   H+ [periplasm] + Tetracycline [periplasm] => H+ [cytosol] + Tetracycline [cytosol]

239. Uric acid transporter (URATEtpp)
   H+ [periplasm] + Urate [periplasm] => H+ [cytosol] + Urate [cytosol]

240. Uracil export via facillitated diffusion (periplasm) (URAtpp)
   Uracil [cytosol] => Uracil [periplasm]

241. Urea transport via facilitate diffusion (periplasm) (UREAtpp)
   Urea [periplasm] <=> Urea [cytosol]

242. Uridine transport in via proton symport (periplasm) (URIt2pp)
   H+ [periplasm] + Uridine [periplasm] => H+ [cytosol] + Uridine [cytosol]
   Genes: MBJDDIIC_01223

243. L-valine transport out via proton antiport (periplasm) (VALt3pp)
   H+ [periplasm] + L-Valine [cytosol] => H+ [cytosol] + L-Valine [periplasm]

244. Xanthine reversible transport (periplasm) (XANtpp)
   Xanthine [periplasm] <=> Xanthine [cytosol]

245. Xanthosine transport via proton symport (periplasm) (XTSNt2rpp)
   H+ [periplasm] + Xanthosine [periplasm] => H+ [cytosol] + Xanthosine [cytosol]
   Genes: MBJDDIIC_01223

246. L-xylulose transport in via proton symport (periplasm) (XYLUt2pp)
   H+ [periplasm] + L-Xylulose [periplasm] => H+ [cytosol] + L-Xylulose [cytosol]

247. D-xylose transport in via proton symport (periplasm) (XYLt2pp)
   H+ [periplasm] + D-Xylose [periplasm] => H+ [cytosol] + D-Xylose [cytosol]

248. L-alanine transport in via proton symport (periplasm) (ALAt2pp)
   L-Alanine [periplasm] + H+ [periplasm] => L-Alanine [cytosol] + H+ [cytosol]
   Genes: MBJDDIIC_01918

249. L-alanine export via facilited diffusion (ALAtpp)
   L-Alanine [cytosol] => L-Alanine [periplasm]

250. Arginine/ornithine antiporter (periplasm) (ARGORNt7pp)
   L-Arginine [periplasm] + Ornithine [cytosol] <=> L-Arginine [cytosol] + Ornithine [periplasm]

251. L-arginine transport out via proton antiport (cytoplasm to periplasm) (ARGt3pp)
   L-Arginine [cytosol] + H+ [periplasm] => L-Arginine [periplasm] + H+ [cytosol]

252. L-arginine transport via ABC system (periplasm) (ARGabcpp), EC 3.6.3.21
   L-Arginine [periplasm] + ATP [cytosol] + H2O [cytosol] => ADP [cytosol] + L-Arginine [cytosol] + H+ [cytosol] + Phosphate [cytosol]
   Genes: MBJDDIIC_00624

253. Ornithine transport via ABC system (periplasm) (ORNabcpp), EC 3.6.3.21
   ATP [cytosol] + H2O [cytosol] + Ornithine [periplasm] => ADP [cytosol] + H+ [cytosol] + Ornithine [cytosol] + Phosphate [cytosol]
   Genes: MBJDDIIC_00624

254. Putrescine/ornithine antiporter (periplasm) (PTRCORNt7pp)
   Ornithine [cytosol] + Putrescine [periplasm] <=> Ornithine [periplasm] + Putrescine [cytosol]

255. Arsenate reversible transport via symport (periplasm) (ASO4rt2rpp)
   Arsenate [periplasm] + H+ [periplasm] => Arsenate [cytosol] + H+ [cytosol]
   Genes: MBJDDIIC_00947

256. Arsenate transporter via sodium antiport (periplasm) (ASO4t4pp)
   Arsenate [cytosol] + Sodium [periplasm] => Arsenate [periplasm] + Sodium [cytosol]
   Genes: MBJDDIIC_00310

257. Lysine/Cadaverine antiporter (periplasm) (CADVtpp)
   1,5-Diaminopentane [cytosol] + H+ [periplasm] + L-Lysine [periplasm] => 1,5-Diaminopentane [periplasm] + H+ [cytosol] + L-Lysine [cytosol]

258. L-lysine transport out via proton antiport (cytoplasm to periplasm) (LYSt3pp)
   H+ [periplasm] + L-Lysine [cytosol] => H+ [cytosol] + L-Lysine [periplasm]

259. L-lysine transport via ABC system (periplasm) (LYSabcpp), EC 3.6.3.21
   ATP [cytosol] + H2O [cytosol] + L-Lysine [periplasm] => ADP [cytosol] + H+ [cytosol] + L-Lysine [cytosol] + Phosphate [cytosol]
   Genes: MBJDDIIC_00624

260. Cadmium (Cd+2) transport out via proton antiport (periplasm) (CD2t4pp)
   Cadmium [cytosol] + H+ [periplasm] + Potassium [periplasm] => Cadmium [periplasm] + H+ [cytosol] + Potassium [cytosol]
   Genes: MBJDDIIC_01821 or (MBJDDIIC_00239 and MBJDDIIC_01820 and MBJDDIIC_02555)

261. Ammonium transport out via K+ antiport (periplasm) (NH4t4pp)
   Potassium [cytosol] + Ammonium [periplasm] => Potassium [periplasm] + Ammonium [cytosol]
   Genes: MBJDDIIC_02982

262. Cobalt transport out via proton antiporter (periplasm) (COBALTt4pp)
   Co2+ [cytosol] + H+ [periplasm] + Potassium [periplasm] => Co2+ [periplasm] + H+ [cytosol] + Potassium [cytosol]
   Genes: MBJDDIIC_01821 or (MBJDDIIC_00239 and MBJDDIIC_01820 and MBJDDIIC_02555)

263. Iron(II) transport out via antiport (periplasm) (FE2t4pp)
   Fe2+ [cytosol] + H+ [periplasm] + Potassium [periplasm] => Fe2+ [periplasm] + H+ [cytosol] + Potassium [cytosol]
   Genes: MBJDDIIC_01821 or (MBJDDIIC_00239 and MBJDDIIC_01820 and MBJDDIIC_02555)

264. Iron (II) transport via ABC system (GTP) (periplasm) (FE2Gabcpp)
   Fe2+ [periplasm] + GTP [cytosol] + H2O [cytosol] => Fe2+ [cytosol] + GDP [cytosol] + H+ [cytosol] + Phosphate [cytosol]
   Genes: MBJDDIIC_00632

265. H+/K+ gastric/non-gastric P-ATPase and ABC ATPase (periplasm) (HKtpp), EC 3.6.3.10, 3.6.3.12
   ATP [cytosol] + H2O [cytosol] + Potassium [periplasm] => ADP [cytosol] + H+ [periplasm] + Potassium [cytosol] + Phosphate [cytosol]
   Genes: MBJDDIIC_00133 and MBJDDIIC_00134

266. Nickel transport out via antiport (periplasm) (NI2t4pp)
   H+ [periplasm] + Potassium [periplasm] + Nickel [cytosol] => H+ [cytosol] + Potassium [cytosol] + Nickel [periplasm]
   Genes: MBJDDIIC_01821 or (MBJDDIIC_00239 and MBJDDIIC_01820 and MBJDDIIC_02555)

267. Zinc transport out via antiport (periplasm) (ZN2t4pp)
   H+ [periplasm] + Potassium [periplasm] + Zinc [cytosol] => H+ [cytosol] + Potassium [cytosol] + Zinc [periplasm]
   Genes: MBJDDIIC_01821 or (MBJDDIIC_00239 and MBJDDIIC_01820 and MBJDDIIC_02555)

268. Choline transport via ABC system (periplasm) (CHLabcpp)
   ATP [cytosol] + Choline [periplasm] + H2O [cytosol] => ADP [cytosol] + Choline [cytosol] + H+ [cytosol] + Phosphate [cytosol]
   Genes: MBJDDIIC_00414 or MBJDDIIC_00441

269. Choline transport via proton antiport (periplasm) (CHLt3pp)
   Choline [cytosol] + H+ [periplasm] => Choline [periplasm] + H+ [cytosol]
   Genes: MBJDDIIC_02356

270. Citrate transport out via proton antiport (periplasm) (CITt3pp)
   Citrate [cytosol] + H+ [periplasm] => Citrate [periplasm] + H+ [cytosol]

271. Citrate transport via succinate antiport (periplasm) (CITt7pp)
   Citrate [periplasm] + Succinate [cytosol] => Citrate [cytosol] + Succinate [periplasm]
   Genes: MBJDDIIC_03100

272. Succinate transport via proton symport (2 H) (periplasm) (SUCCt2_2pp)
   2 H+ [periplasm] + Succinate [periplasm] => 2 H+ [cytosol] + Succinate [cytosol]
   Genes: MBJDDIIC_01094 or MBJDDIIC_01632

273. Citrate proton symport periplasm (CITt_kt)
   Citrate [periplasm] + H+ [periplasm] => Citrate [cytosol] + H+ [cytosol]
   Genes: MBJDDIIC_01926

274. D-carnitine transport via ABC system (periplasm) (CRNDabcpp)
   ATP [cytosol] + D-Carnitine [periplasm] + H2O [cytosol] => ADP [cytosol] + D-Carnitine [cytosol] + H+ [cytosol] + Phosphate [cytosol]
   Genes: MBJDDIIC_02469 or (MBJDDIIC_00414 and MBJDDIIC_02469) or (MBJDDIIC_00624 and MBJDDIIC_02469)

275. L-carnitine/D-carnitine antiporter (periplasm) (CRNt8pp)
   D-Carnitine [cytosol] + L-Carnitine [periplasm] => D-Carnitine [periplasm] + L-Carnitine [cytosol]

276. D-carnitine outward transport (H+ antiport) (CRNDt2rpp)
   D-Carnitine [periplasm] + H+ [periplasm] => D-Carnitine [cytosol] + H+ [cytosol]
   Genes: MBJDDIIC_00160 or MBJDDIIC_01926

277. Chromate transport via ABC system (periplasm) (CRO4abcpp)
   ATP [cytosol] + Chromate [periplasm] + H2O [cytosol] => ADP [cytosol] + Chromate [cytosol] + H+ [cytosol] + Phosphate [cytosol]
   Genes: MBJDDIIC_00624

278. Chromate transport out via proton antiport (cytoplasm to periplasm) (CRO4t3pp)
   Chromate [cytosol] + H+ [periplasm] => Chromate [periplasm] + H+ [cytosol]
   Genes: MBJDDIIC_00307

279. Glycine betaine transport via ABC system (periplasm) (GLYBabcpp)
   ATP [cytosol] + Glycine betaine [periplasm] + H2O [cytosol] => ADP [cytosol] + Glycine betaine [cytosol] + H+ [cytosol] + Phosphate [cytosol]
   Genes: MBJDDIIC_00414 or MBJDDIIC_00441 or MBJDDIIC_01647 or MBJDDIIC_02470 or (MBJDDIIC_00414 and MBJDDIIC_02469)

280. Glycine betaine transport via proton antiport (periplasm) (GLYBt3pp)
   Glycine betaine [cytosol] + H+ [periplasm] => Glycine betaine [periplasm] + H+ [cytosol]
   Genes: MBJDDIIC_02356

281. Glycine betaine transport via proton symport (periplasm) (GLYBt2pp)
   Glycine betaine [periplasm] + H+ [periplasm] => Glycine betaine [cytosol] + H+ [cytosol]
   Genes: MBJDDIIC_01926

282. Glutathione export via ABC system (cytoplasm to periplasm) (GTHRDabc2pp)
   ATP [cytosol] + Reduced glutathione [cytosol] + H2O [cytosol] => ADP [cytosol] + Reduced glutathione [periplasm] + H+ [cytosol] + Phosphate [cytosol]
   Genes: MBJDDIIC_00934

283. Reduced glutathione via ABC system (periplasm) (GTHRDabcpp)
   ATP [cytosol] + Reduced glutathione [periplasm] + H2O [cytosol] => ADP [cytosol] + Reduced glutathione [cytosol] + H+ [cytosol] + Phosphate [cytosol]
   Genes: (MBJDDIIC_01842 and MBJDDIIC_02856) or (MBJDDIIC_01842 and MBJDDIIC_02148 and MBJDDIIC_02856)

284. Melibiose transport in via symport (periplasm) (MELIBt2pp)
   H+ [periplasm] + Melibiose [periplasm] => H+ [cytosol] + Melibiose [cytosol]
   Genes: MBJDDIIC_00544

285. Melibiose transport in via antiport (periplasm) (MELIBt3ipp)
   H+ [periplasm] + Melibiose [cytosol] => H+ [cytosol] + Melibiose [periplasm]
   Genes: MBJDDIIC_01723

286. L-methionine transport via ABC system (periplasm) (METabcpp)
   ATP [cytosol] + H2O [cytosol] + L-Methionine [periplasm] => ADP [cytosol] + H+ [cytosol] + L-Methionine [cytosol] + Phosphate [cytosol]
   Genes: MBJDDIIC_00624 or MBJDDIIC_02142 or (MBJDDIIC_01642 and MBJDDIIC_01644) or (MBJDDIIC_01643 and MBJDDIIC_01644) or (MBJDDIIC_01642 and MBJDDIIC_01643 and MBJDDIIC_01644)

287. L-methionine tranport out via proton antiport (periplasm) (METt3pp)
   H+ [periplasm] + L-Methionine [cytosol] => H+ [cytosol] + L-Methionine [periplasm]

288. Protoheme transport via ABC system  periplasm to cytosol (PHEME2abcpp)
   ATP [cytosol] + H2O [cytosol] + Protoheme [periplasm] => ADP [cytosol] + H+ [cytosol] + Protoheme [cytosol] + Phosphate [cytosol]
   Genes: MBJDDIIC_01273 and MBJDDIIC_01274 and MBJDDIIC_01275

289. Protoheme transport via ABC system (periplasm) (PHEMEabcpp), EC 3.6.3.41
   ATP [cytosol] + H2O [cytosol] + Protoheme [cytosol] => ADP [cytosol] + H+ [cytosol] + Protoheme [periplasm] + Phosphate [cytosol]

290. L-phenylalanine reversible transport via proton symport (periplasm) (PHEt2rpp)
   H+ [periplasm] + L-Phenylalanine [periplasm] => H+ [cytosol] + L-Phenylalanine [cytosol]
   Genes: MBJDDIIC_03064

291. L-phenylalanine transport out (periplasm) (PHEtipp)
   L-Phenylalanine [cytosol] => L-Phenylalanine [periplasm]

292. L-tryptophan reversible transport via proton symport (periplasm) (TRPt2rpp)
   H+ [periplasm] + L-Tryptophan [periplasm] => H+ [cytosol] + L-Tryptophan [cytosol]
   Genes: MBJDDIIC_03064

293. L-tryptophan transport out (periplasm) (TRPtipp)
   L-Tryptophan [cytosol] => L-Tryptophan [periplasm]

294. L-tyrosine reversible transport via proton symport (periplasm) (TYRt2rpp)
   H+ [periplasm] + L-Tyrosine [periplasm] => H+ [cytosol] + L-Tyrosine [cytosol]
   Genes: MBJDDIIC_03064

295. L-tyrosine transport out (periplasm) (TYRtipp)
   L-Tyrosine [cytosol] => L-Tyrosine [periplasm]